Organism: Homo sapiens
Category: Metabolic

## Reactions and transport
1. NADH + Dihydroxyacetone phosphate + Hydrogen Ion => NAD + Glycerol 3-phosphate; enzyme: Glycerol-3-phosphate dehydrogenase [NAD(+)], cytoplasmic (GPD1)
2. Docosanoyl-CoA + Glycerol 3-phosphate => Coenzyme A + LPA(22:0/0:0); enzyme: Glycerol-3-phosphate acyltransferase 1, mitochondrial (GPAM)
3. Heneicosanoyl-CoA + LPA(22:0/0:0) => Coenzyme A + PA(22:0/21:0); enzyme: 1-acyl-sn-glycerol-3-phosphate acyltransferase alpha (AGPAT1)
4. PA(22:0/21:0) + Water => DG(22:0/21:0/0:0) + Phosphate; enzyme: Phosphatidate phosphatase LPIN1 (LPIN1)
5. DG(22:0/21:0/0:0) + Isooctadecanoyl-CoA => TG(22:0/21:0/i-18:0) + Coenzyme A; enzyme: Diacylglycerol O-acyltransferase 1 (DGAT1)

## Linked pathways
Glycolysis via Dihydroxyacetone phosphate

## Proteins
Glycerol-3-phosphate acyltransferase 1, mitochondrial (GPAM, Q9HCL2); Glycerol-3-phosphate dehydrogenase [NAD(+)], cytoplasmic (GPD1, P21695); 1-acyl-sn-glycerol-3-phosphate acyltransferase alpha (AGPAT1, Q99943); Diacylglycerol O-acyltransferase 1 (DGAT1, O75907); Phosphatidate phosphatase LPIN1 (LPIN1, Q14693)

## Metabolites
Coenzyme A; DG(22:0/21:0/0:0); Dihydroxyacetone phosphate; Docosanoyl-CoA; Glycerol 3-phosphate; Heneicosanoyl-CoA; Hydrogen Ion; Isooctadecanoyl-CoA; LPA(22:0/0:0); NAD; NADH; PA(22:0/21:0); Phosphate; TG(22:0/21:0/i-18:0); Water

## Summary
A triglyceride (TG, triacylglycerol, TAG, or triacylglyceride) is an ester derived from glycerol and three fatty acids. Triglycerides are the main constituents of body fat in humans and other animals, as well as vegetable fat. They are also present in the blood to enable the bidirectional transference of adipose fat and blood glucose from the liver, and are a major component of human skin oils. (Wikipedia) De novo biosynthesis of triglycerides is also known as the phosphatidic acid pathway, and it is mainly associated with the liver and adipose tissue. All membrane-localized enzymes are coloured dark green in the image. First, dihydroxyacetone phosphate (or glycerone phosphate) from glycolysis is used by the cytosolic enzyme glycerol-3-phosphate dehydrogenase [NAD(+)] to synthesize sn-glycerol 3-phosphate. Second, the mitochondrial outer membrane enzyme glycerol-3-phosphate acyltransferase esterifies an acyl-group to the sn-1 position of sn-glycerol 3-phosphate to form 1-acyl-sn-glycerol 3-phosphate (lysophosphatidic acid or LPA). The next three steps are localized to the endoplasmic reticulum membrane. The enzyme 1-acyl-sn-glycerol-3-phosphate acyltransferase converts LPA into phosphatidic acid (1,2-diacyl-sn-glycerol 3-phosphate) by esterifying an acyl-group to the sn-2 position of the glycerol backbone. Next, magnesium-dependent phosphatidate phosphatase catalyzes the conversion of phosphatidic acid into diacylglycerol. Last, the enzyme diacylglycerol O-acyltransferase synthesizes triacylglycerol from diacylglycerol and a fatty acyl-CoA.

## References
PMID 18238778, PMID 21873652, PMID 16214399, PMID 8944226, PMID 24549054, PMID 7772607, PMID 14702039, PMID 17974005

Pathway: De Novo Triacylglycerol Biosynthesis TG(22:0/21:0/i-18:0) (SMP0036276, PW037178)